Pathway: Glycerolipid metabolism - Campylobacter jejuni subsp. jejuni 81116
KEGG pathway cju00561
Organism: Campylobacter jejuni subsp. jejuni 81116 (Prokaryotes > Bacteria > Campylobacterota > Campylobacter)
Projected from a reference pathway through KEGG orthologs, so not all of it need apply to this organism.
Class: Metabolism > Lipid metabolism

[Reactions]
  1-Acyl-sn-glycerol 3-phosphate => Phosphatidate. Phosphatidate + CoA <=> 1-Acyl-sn-glycerol 3-phosphate + Acyl-CoA (R02241, EC 2.3.1.51). Catalysed by 1-acyl-sn-glycerol-3-phosphate acyltransferase: C8J_0480.
  Acyl phosphate + sn-Glycerol 3-phosphate => 1-Acyl-sn-glycerol 3-phosphate. Acyl phosphate + sn-Glycerol 3-phosphate <=> 1-Acyl-sn-glycerol 3-phosphate + Orthophosphate (R12241, EC 2.3.1.275). Catalysed by acyl phosphate:glycerol-3-phosphate acyltransferase: C8J_0334.
  1,2-Diacyl-sn-glycerol => Phosphatidate. ATP + 1,2-Diacyl-sn-glycerol <=> ADP + Phosphatidate (R02240, EC 2.7.1.107). Catalysed by diacylglycerol kinase (ATP): dgkA (C8J_0234).
  Glycerol <=> D-Glyceraldehyde. Glycerol + NADP+ <=> D-Glyceraldehyde + NADPH + H+ (R01041, EC 1.1.1.2). Catalysed by alcohol dehydrogenase (NADP+): C8J_1447.
  Acyl-[acyl-carrier protein] => Acyl phosphate. Acyl-[acyl-carrier protein] + Orthophosphate <=> Acyl phosphate + Acyl-carrier protein (R12240, EC 2.3.1.274). Catalysed by phosphate acyltransferase: plsX (C8J_0306).
